One subsystem of Kluyvera_ascorbata_ATCC_33433 (opencobra/cobratoolbox), a genome-scale metabolic model of Kluyvera ascorbata ATCC 33433: 9 reactions and 10 genes.

reaction | equation | compartment | EC | gene rule | PMID
Lysine biosynthesis AAA pathway 2/AcetylCoA to Lysine | NADPH + N2-Acetyl-L-aminoadipyl-delta-phosphate => NADP+ + phosphate + N2-Acetyl-L-aminoadipate semialdehyde | cytosol | - | g.241367.CDS.1883 or g.241367.CDS.658 | -
N-acetyl-L,L-diaminopimelate deacetylase | H2O + N6-Acetyl-LL-2,6-diaminoheptanedioate <=> acetate + LL-2,6-Diaminoheptanedioate | cytosol | 3.5.1.47 | g.241367.CDS.3794 | -
diaminopimelate epimerase | LL-2,6-Diaminoheptanedioate <=> meso-2,6-Diaminoheptanedioate | cytosol | 5.1.1.7 | g.241367.CDS.3743 | -
diaminopimelate decarboxylase | H+ + meso-2,6-Diaminoheptanedioate => CO2 + L-lysinium(1+) | cytosol | 4.1.1.20 | g.241367.CDS.2640 | -
lysine decarboxylase | H+ + L-lysinium(1+) => CO2 + 1,5-Diaminopentane | cytosol | 4.1.1.18 | g.241367.CDS.598 or g.241367.CDS.549 | -
L-2-Amino-6-oxopimelate conversion to 2,3,4,5-Tetrahydrodipicolinate (spontaneous) | L-2-Amino-6-oxopimelate => H2O + H+ + 2,3,4,5-Tetrahydrodipicolinate | cytosol | - | unknown gene | -
tetrahydrodipicolinate succinylase | H2O + Succinyl-CoA + 2,3,4,5-Tetrahydrodipicolinate => CoA + N-Succinyl-2-L-amino-6-oxoheptanedioate | cytosol | 2.3.1.117 | g.241367.CDS.162 or g.241367.CDS.162 | -
succinyldiaminopimelate transaminase | 2-Oxoglutarate + N-Succinyl-LL-2,6-diaminoheptanedioate <=> L-glutamate(1-) + N-Succinyl-2-L-amino-6-oxoheptanedioate | cytosol | 2.6.1.17 | g.241367.CDS.2255 | -
succinyl-diaminopimelate desuccinylase | H2O + N-Succinyl-LL-2,6-diaminoheptanedioate => Succinate + LL-2,6-Diaminoheptanedioate | cytosol | 3.5.1.18 | g.241367.CDS.787 | -

Subsystem: Lysine metabolism